One subsystem of Gut microbiome atlas model msp_0458, a genome-scale metabolic model of Catenibacterium mitsuokai (metagenomic species pangenome msp_0458): 10 reactions.
The model file names no subsystems; reactions are grouped by the subsystem or pathway that their identifiers have in BiGG, VMH, KEGG or MetaCyc, so a group may be only a fragment of its pathway.

reaction | equation | compartment | EC | gene rule | PMID
5'-deoxy-5-fluorocytidine aminohydrolase | NH3 + Doxifluridine -> H2O + H+ + 5'-Deoxy-5-fluorocytidine | cytosol | 3.5.4.5 | - | -
5-fluorouridine monophosphate:diphosphate | PRPP + 5-FU -> PPi + 5-Fluorouridine monophosphate | cytosol | 2.4.2.10 | - | -
ATP:5-fluorouridine 5'-phosphotransferase | ATP + 5-Fluorouridine <-> ADP + 5-Fluorouridine monophosphate | cytosol | 2.7.1.48 | - | -
ATP:5-fluorodeoxyuridine 5'-phosphotransferase | ATP + Floxuridine -> ADP + 5-Fluorodeoxyuridine monophosphate | cytosol | 2.7.1.21 | - | -
6-thioinosine 5'-monophosphate:diphosphate | PRPP + Mercaptopurine <-> PPi + 6-Thioinosine 5'-monophosphate | cytosol | 2.4.2.8 | - | -
6-thioinosine 5'-monophosphate:NAD+ oxidoreductase | H2O + NAD + 6-Thioinosine 5'-monophosphate <-> NADH + H+ + 6-Thioxanthine 5'-monophosphate | cytosol | 1.1.1.205 | - | -
6-methylthiopurine 5'-monophosphate ribonucleotide:diphosphate | PRPP + 6-Methylmercaptopurine -> PPi + 6-Methylthioinosine-5'-monophosphate | cytosol | 2.4.2.8 | - | -
6-thioguanosine monophosphate:diphosphate | PRPP + Thioguanine <-> PPi + 6-Thioguanosine monophosphate | cytosol | 2.4.2.8 | - | -
6-thioxanthine 5'-monophosphate:L-glutamine amido-ligase | PPi + AMP + L-Glutamate + H+ + 6-Thioguanosine monophosphate -> H2O + ATP + L-Glutamine + 6-Thioxanthine 5'-monophosphate | cytosol | 6.3.5.2 | - | -
SN38 glucuronide glucuronosohydrolase | H2O + SN-38G -> Glucuronate + SN-38 | cytosol | 3.2.1.31 | - | -

Subsystem: Drug metabolism - other enzymes